One subsystem of Salmonella enterica subsp. enterica serovar Typhimurium str. LT2 (cnapy-org/metabolic-pathway-maps), a genome-scale metabolic model of Salmonella enterica subsp. enterica serovar Typhimurium str. LT2: 8 reactions and 8 genes.

1. Aminoacetone:oxygen oxidoreductase(deaminating)(flavin-containing), EC 1.4.3.21, 1.4.3.4, 1.4.3.6
   Aminoacetone + H2O + O2 -> Hydrogen peroxide + Methylglyoxal + Ammonium  (cytosol)

2. Aldose reductase (methylglyoxal), EC 1.1.1, 1.1.1.-
   H+ + Methylglyoxal + NADPH -> Acetol + NADP+  (cytosol)
   Genes: yafB or yqhE or STM1288

3. Glyoxalase III, EC 4.2.1.130
   H2O + Methylglyoxal -> H+ + D-Lactate  (cytosol)

4. D-Lactaldehyde:NAD+ 1-oxidoreductase, EC 1.1.1.78, 1.1.1.79
   H+ + Methylglyoxal + NADH -> D-Lactaldehyde + NAD+  (cytosol)
   Genes: gldA

5. Lacaldehyde reductase (R-propane-1,2-diol forming), EC 1.1.1.77
   H+ + D-Lactaldehyde + NADH <-> (R)-Propane-1,2-diol + NAD+  (cytosol)

6. Lactoylglutathione lyase, EC 4.4.1.5
   Reduced glutathione + Methylglyoxal -> (R)-S-Lactoylglutathione  (cytosol)
   Genes: gloA or yaeR

7. Hydroxyacylglutathione hydrolase, EC 3.1.2.6
   H2O + (R)-S-Lactoylglutathione -> Reduced glutathione + H+ + D-Lactate  (cytosol)
   Genes: gloB

8. Methylglyoxal synthase, EC 4.2.3.3
   Dihydroxyacetone phosphate -> Methylglyoxal + Phosphate  (cytosol)
   Genes: mgsA

Subsystem: Methylglyoxal Metabolism